# Cardiolipin Biosynthesis CL(a-13:0/a-15:0/a-17:0/i-20:0) (SMP0044035, PW044939)

Organism: Homo sapiens
Category: Disease

## Description
Cardiolipin (CL) is an important component of the inner mitochondrial membrane where it constitutes about 20% of the total lipid composition. It is essential for the optimal function of numerous enzymes that are involved in mitochondrial energy metabolism. (Wikipedia) Cardiolipin biosynthesis occurs mainly in the mitochondria, but there also exists an alternative synthesis route for CDP-diacylglycerol that takes place in the endoplasmic reticulum. This second route may supplement this pathway. All membrane-localized enzymes are coloured dark green in the image. First, dihydroxyacetone phosphate (or glycerone phosphate) from glycolysis is used by the cytosolic enzyme glycerol-3-phosphate dehydrogenase [NAD(+)] to synthesize sn-glycerol 3-phosphate. Second, the mitochondrial outer membrane enzyme glycerol-3-phosphate acyltransferase esterifies an acyl-group to the sn-1 position of sn-glycerol 3-phosphate to form 1-acyl-sn-glycerol 3-phosphate (lysophosphatidic acid or LPA). Third, the enzyme 1-acyl-sn-glycerol-3-phosphate acyltransferase converts LPA into phosphatidic acid (PA or 1,2-diacyl-sn-glycerol 3-phosphate) by esterifying an acyl-group to the sn-2 position of the glycerol backbone. PA is then transferred to the inner mitochondrial membrane to continue cardiolipin synthesis. Fourth, magnesium-dependent phosphatidate cytidylyltransferase catalyzes the conversion of PA into CDP-diacylglycerol. Fifth, CDP-diacylglycerol--glycerol-3-phosphate 3-phosphatidyltransferase synthesizes phosphatidylglycerophosphate (PGP). Sixth, phosphatidylglycerophosphatase and protein-tyrosine phosphatase dephosphorylates PGP to form phosphatidylglycerol (PG). Last, cardiolipin synthase catalyzes the synthesis of cardiolipin by transferring a phosphatidyl group from a second CDP-diacylglycerol to PG. It requires a divalent metal cation cofactor. Newly synthesized cardiolipins undergo remodeling, a process carried out by the enzyme tafazzin. A mutated tafazzin gene disrupts this post-synthetic remodeling and causes Barth syndrome (BTHS), an X-linked human disease (PMID: 16973164). BTHS patients seem to lack acyl specificity and consequently, many potential cardiolipin species can exist (PMID: 16226238).

## Reactions
1. NADH + Dihydroxyacetone phosphate + Hydrogen Ion => NAD + Glycerol 3-phosphate; catalysed by Glycerol-3-phosphate dehydrogenase [NAD(+)], cytoplasmic (GPD1)
2. Anteisotridecanoyl-CoA + Glycerol 3-phosphate => Coenzyme A + LPA(a-13:0/0:0); catalysed by Glycerol-3-phosphate acyltransferase 1, mitochondrial (GPAM)
3. Anteisopentadecanoyl-CoA + LPA(a-13:0/0:0) => Coenzyme A + PA(a-13:0/a-15:0); catalysed by 1-acyl-sn-glycerol-3-phosphate acyltransferase epsilon (AGPAT5)
4. Cytidine triphosphate + PA(a-13:0/a-15:0) => CDP-DG(a-13:0/a-15:0) + Pyrophosphate; catalysed by Phosphatidate cytidylyltransferase 2 (CDS2); EC 2.7.7.41
5. CDP-DG(a-13:0/a-15:0) + Glycerol 3-phosphate => Cytidine monophosphate + PGP(a-13:0/a-15:0); catalysed by CDP-diacylglycerol--glycerol-3-phosphate 3-phosphatidyltransferase, mitochondrial (PGS1); EC 2.7.8.5
6. Water + PGP(a-13:0/a-15:0) => PG(a-13:0/a-15:0) + Phosphate; catalysed by Phosphatidylglycerophosphatase and protein-tyrosine phosphatase 1 (PTPMT1)
7. PG(a-13:0/a-15:0) + CDP-DG(a-17:0/i-20:0) => Cytidine monophosphate + CL(a-13:0/a-15:0/a-17:0/i-20:0); catalysed by Cardiolipin synthase (CRLS1)

## Linked pathways
Glycolysis via Dihydroxyacetone phosphate

## Proteins
Phosphatidate cytidylyltransferase 2 (CDS2, O95674); Cardiolipin synthase (CRLS1, Q9UJA2); CDP-diacylglycerol--glycerol-3-phosphate 3-phosphatidyltransferase, mitochondrial (PGS1, Q32NB8); Glycerol-3-phosphate acyltransferase 1, mitochondrial (GPAM, Q9HCL2); Glycerol-3-phosphate dehydrogenase [NAD(+)], cytoplasmic (GPD1, P21695); Phosphatidylglycerophosphatase and protein-tyrosine phosphatase 1 (PTPMT1, Q8WUK0); 1-acyl-sn-glycerol-3-phosphate acyltransferase epsilon (AGPAT5, Q9NUQ2)

## Metabolites
Anteisopentadecanoyl-CoA; Anteisotridecanoyl-CoA; CDP-DG(a-13:0/a-15:0); CDP-DG(a-17:0/i-20:0); CL(a-13:0/a-15:0/a-17:0/i-20:0); Coenzyme A; Cytidine monophosphate; Cytidine triphosphate; Dihydroxyacetone phosphate; Glycerol 3-phosphate; Hydrogen Ion; LPA(a-13:0/0:0); NAD; NADH; PA(a-13:0/a-15:0); PG(a-13:0/a-15:0); PGP(a-13:0/a-15:0); Phosphate; Pyrophosphate; Water

## References
PMID 16678169, PMID 21173190, PMID 22409430, PMID 18238778, PMID 16460752, PMID 24549054, PMID 7772607, PMID 14702039, PMID 17974005